iFX1172 (FengxuSysbio/eciFX1172), a genome-scale metabolic model of an organism or community that the file does not name: subsystems with one or two reactions
The model file names no subsystems; reactions are grouped by the subsystem or pathway that their identifiers have in BiGG, VMH, KEGG or MetaCyc, so a group may be only a fragment of its pathway.

Aromatic Compounds Degradation, Toluene Pathway
- 3-methylbenzylalcohol + NAD+ → 3-methylbenzaldehyde + H+ + NADH in the cytoplasm. 3-methylbenzyl alcohol dehydrogenase (EC 1.1.1.90), encoded by GA0070618_5401. Included by getModelFromHomology
- 4-methylbenzylalcohol + NAD+ → 4-methylbenzaldehyde + H+ + NADH in the cytoplasm. 4-methylbenzyl alcohol dehydrogenase (EC 1.1.1.90), encoded by GA0070618_5401. Included by getModelFromHomology

Alternate Carbon
- trans-Aconitate → cis-Aconitate in the cytoplasm. aconitate isomerase (spontaneous) (EC 5.3.3.7), encoded by GA0070618_4113. Added via addRxnsGenesMets()
- trans-Aconitate + S-Adenosyl-L-methionine → E-3-carboxy-2-pentenedioate 6-methyl ester + S-Adenosyl-L-homocysteine in the cytoplasm. Trans-aconitate methyltransferase (EC 2.1.1.144), encoded by GA0070618_6517. Included by getModelFromHomology

Thiamine metabolism
- 5-amino-1-(5-phospho-D-ribosyl)imidazole + 2 H+ → 4-Amino-5-hydroxymethyl-2-methylpyrimidine + Glycolaldehyde + Phosphate in the cytoplasm. 4-amino-5-hydroxymethyl-2-methylpyrimidine synthetase, encoded by GA0070618_2885. Included by getModelFromHomology

IMP Biosynthesis
- 5-amino-1-(5-phospho-D-ribosyl)imidazole + CO2 → 5-amino-1-(5-phospho-D-ribosyl)imidazole-4-carboxylate + H+ in the cytoplasm. phosphoribosylaminoimidazole carboxylase (EC 4.1.1.21), encoded by GA0070618_1021 and GA0070618_1022. Included by getModelFromHomology

Glycerolipid metabolism
- D-Glyceraldehyde + H+ + NADPH → Glycerol + NADP+ in the cytoplasm. alcohol dehydrogenase (glycerol, NADP) (EC 1.1.1.2, 1.1.1.21, 1.1.1.372), no gene assigned.

beta-Alanine metabolism
- L-Alanine + Malonate semialdehyde → beta-Alanine + Pyruvate in the cytoplasm. beta-alanine aminotransferase;beta-alanine transaminase (EC 2.6.1.18), no gene assigned.

ARG transport
- L-Arginine [extracellular] + Ornithine [cytoplasm] → L-Arginine [cytoplasm] + Ornithine [extracellular]. arginine/ornithine antiporter, no gene assigned. Transport reactions without gene associations to test for growth in draft model

Inorganic Ion Transport and Metabolism
- arsenate + 2 mycothiol (reduced) → arsenite + H2O + Mycothione in the cytoplasm. arsenate reductase (EC 1.20.4.1), encoded by GA0070618_1770. Included by getModelFromHomology

Phenylalanine, tyrosine and tryptophan biosynthesis
- chorismate + Ammonium → Anthranilate + H2O + H+ + Pyruvate in the cytoplasm. chorismate pyruvate-lyase (amino-accepting; anthranilate-forming) (EC 4.1.3.27), encoded by GA0070618_1911 and GA0070618_3944. Included by getModelFromHomology

Biomass and maintenance functions
- ATP + H2O → ADP + H+ + Phosphate in the cytoplasm. ATP maintenance requirement (EC 3.6.1.15, 3.6.1.3, 3.6.1.5), no gene assigned. Pseudoreactions added to test for growth in draft model

Biotin metabolism
- Apo-[carboxylase] + Biotinyl-5'-AMP → AMP + Holo-[carboxylase] + H+ in the cytoplasm. biotin-[acetyl-CoA carboxylase] synthetase (EC 6.3.4.15), encoded by GA0070618_1138. Included by getModelFromHomology

Butanoate metabolism
- (R)-3-Hydroxybutanoate + NAD+ → Acetoacetate + H+ + NADH in the cytoplasm. (R)-3-Hydroxybutanoate:NAD+ oxidoreductase (EC 1.1.1.30), encoded by GA0070618_6482. Included by getModelFromHomology
- CO2 + H2O → H+ + Bicarbonate in the cytoplasm. HCO3 equilibration reaction (EC 4.2.1.1), encoded by GA0070618_1458. Included by getModelFromHomology

Aromatic Compound degradation
- benzylalcohol + NAD+ → benzaldehyde + H+ + NADH in the cytoplasm. benzyl alcohol dehydrogenase (EC 1.1.1.90), encoded by GA0070618_5401. Included by getModelFromHomology

Plant polysaccharide degradation
- Cellulose (chain length 500 glc_D assumed) [extracellular] + 499 H2O [cytoplasm] → 250 Cellobiose [extracellular]. Cellulose degradation (extracellular), encoded by GA0070618_3270. Included by getModelFromHomology

Glycine, serine, alanine, and threonine metabolism
- cholesterol + O2 → cholest-4-en-3-one + Hydrogen peroxide in the cytoplasm. cholesterol oxidase (EC 1.1.3.6), encoded by GA0070618_2941. Included by getModelFromHomology

Cofactor and Prosthetic Group Biosynthesis, Porphyrin and Chlorophyll Metabolism
- ATP + Co2+ + H2O + Hydrogenobyrinate a,c diamide → ADP + Cob(II)yrinate a,c diamide + 2 H+ + Phosphate in the cytoplasm. cobaltochelatase (EC 6.6.1.2), encoded by GA0070618_5768. Included by getModelFromHomology

Transport, Outer Membrane
- Cu+ [extracellular] + H+ [cytoplasm] → Cu+ [cytoplasm] + H+ [extracellular]. copper transport in via proton antiport, no gene assigned. Transport reactions without gene associations to test for growth in draft model

Pyrimidine metabolism
- CTP + H2O + H+ → Ammonium + UTP in the cytoplasm. dCTP deaminase (EC 3.5.4.13), encoded by GA0070618_1902. Included by getModelFromHomology
- 5,6-dihydrouracil + H2O → 3-ureidopropanoate + H+ in the cytoplasm. dihydropyrimidase;5,6-dihydrouracil dihydropyrimidinase;dihydrouracil hydrolase;dihydrouracil amidohydrolase (EC 3.5.2.2), encoded by GA0070618_4472. Included by getModelFromHomology

Secondary transporters
- 2-Dehydro-3-deoxy-D-gluconate [extracellular] + H+ [extracellular] → 2-Dehydro-3-deoxy-D-gluconate [cytoplasm] + H+ [cytoplasm]. 2-dehydro-3-deoxy-D-gluconate transport via proton symport, reversible, no gene assigned. Transport reactions without gene associations to test for growth in draft model

Folate biosynthesis
- 2-Amino-4-hydroxy-6-(erythro-1,2,3-trihydroxypropyl)dihydropteridine triphosphate + H2O → Dihydroneopterin phosphate + Diphosphate in the cytoplasm. ATP-dependent DNA helicase (EC 3.6.1.67), no gene assigned.

Amino acid metabolism: Valine, Leucine and Isoleucine biosynthesis
- 2-Oxobutanoate + CO2 + H+ + NADH → NAD+ + D-erythro-3-Methylmalate in the cytoplasm. (2R,3S)-3-methylmalate:NAD+ oxidoreductase (EC 1.1.1.85), encoded by GA0070618_0612. Included by getModelFromHomology

Glyoxylate and dicarboxylate metabolism
- L-xylulose1-phosphate → Dihydroxyacetone phosphate + Glycolaldehyde in the cytoplasm. L-xylulose 1-phosphate glycolaldehyde-lyase (glycerone-phosphate-forming) (EC 4.1.2.19), encoded by GA0070618_4556. Included by getModelFromHomology
- Glycolate + O2 → Glyoxylate + Hydrogen peroxide in the cytoplasm. Glycolate oxidase (EC 1.1.3.15), encoded by GA0070618_2608. Included by getModelFromHomology

Methane metabolism
- Formate + NAD+ → CO2 + NADH in the cytoplasm. formate dehydrogenase (EC 1.17.1.9), no gene assigned.

Tryptophan metabolism
- L-Formylkynurenine + H2O → L-Kynurenine + Formate + H+ in the cytoplasm. N-Formyl-L-kynurenine amidohydrolase (EC 3.5.1.9), encoded by GA0070618_5546. Added via addRxnsGenesMets()

Photosynthesis
- 2 Oxidized ferredoxin + NADPH → 2 Reduced ferredoxin + H+ + NADP+ in the cytoplasm. putative ferredoxin/ferredoxin-NADP reductase (EC 1.18.1.2), no gene assigned.

Carbohydrates and related molecules
- Formamide + H2O → Formate + Ammonium in the cytoplasm. formamidase (EC 3.5.1.49), no gene assigned. Added via addRxnsGenesMets()
- D-Glucose + NAD+ → D-Glucono-1,5-lactone + H+ + NADH in the cytoplasm. glucose 1-dehydrogenase (EC 1.1.1.47), encoded by GA0070618_5190. Included by getModelFromHomology

Teichoic acid biosynthesis
- CTP + Glycerol 3-phosphate + H+ → CDPglycerol + Diphosphate in the cytoplasm. glycerol-3-phosphate cytidylyltransferase (EC 2.7.7.39), no gene assigned. Included from gap-filling with RAVEN
- all-trans-Hexaprenyl diphosphate + Isopentenyl diphosphate → all-trans-Heptaprenyl diphosphate + Diphosphate in the cytoplasm. trans-hexaprenyltranstransferase (EC 2.5.1.-), encoded by GA0070618_1611. Included by getModelFromHomology

Glutamate metabolism;Glutathione metabolism
- ATP + L-Cysteine + L-Glutamate → ADP + gamma-L-glutamyl-L-cysteine + H+ + Phosphate in the cytoplasm. glutamate--cysteine ligase;glutamate-cysteine ligase;glutamatemdashcysteine ligase;gamma-glutamylcysteine synthetase (EC 6.3.2.2), encoded by GA0070618_5495. Included by getModelFromHomology

Glyoxylate Metabolism
- 2 Glyoxylate + H+ → 2-Hydroxy-3-oxopropanoate + CO2 in the cytoplasm. glyoxalate carboligase (EC 4.1.1.47), encoded by GA0070618_0037. Added via addRxnsGenesMets()

Methylglyoxal Metabolism
- H2O + (R)-S-lactoylglutathione → Reduced glutathione + H+ + D-Lactate in the cytoplasm. S-lactoylglutathione hydrolase;hydroxyacylglutathione hydrolase;glyoxalase II (cytoplasmic) (EC 3.1.2.6), encoded by GA0070618_6471. Included by getModelFromHomology

ATP-driven transport
- ATP [cytoplasm] + Glycine [extracellular] + H2O [cytoplasm] → ADP [cytoplasm] + Glycine [cytoplasm] + H+ [cytoplasm] + Phosphate [cytoplasm]. glycine transport via proton symport, no gene assigned. Transport reactions without gene associations to test for growth in draft model
- ATP [cytoplasm] + H2O [cytoplasm] + L-Threonine [extracellular] → ADP [cytoplasm] + H+ [cytoplasm] + Phosphate [cytoplasm] + L-Threonine [cytoplasm]. L-threonine transport via ABC system, no gene assigned. Included by getModelFromHomology

Glutathione metabolism
- 2 Reduced glutathione + Hydrogen peroxide → Oxidized glutathione + 2 H2O in the cytoplasm. glutathione peridoxase (EC 1.11.1.9), encoded by GA0070618_3843. Included by getModelFromHomology

Valine, leucine and isoleucine degradation
- (S)-3-Hydroxy-2-methylbutyryl-CoA + NAD+ → 2-Methyl-3-acetoacetyl-CoA + H+ + NADH in the cytoplasm. 3-hydroxyacyl-CoA dehydrogenase (2-Methylacetoacetyl-CoA) (EC 1.1.1.35), encoded by GA0070618_5396. Included by getModelFromHomology
- 3-Methylglutaconyl-CoA + H2O → Hydroxymethylglutaryl-CoA in the cytoplasm. methylglutaconyl-CoA hydratase (EC 4.2.1.18), encoded by GA0070618_1747. Added via addRxnsGenesMets()

Amino acids and related molecules
- (S)-3-Hydroxyisobutyrate + NAD+ → H+ + (S)-Methylmalonate semialdehyde + NADH in the cytoplasm. 3-hydroxyisobutyrate dehydrogenase (EC 1.1.1.31), encoded by GA0070618_5745. Added via addRxnsGenesMets()
- H2O + L-Isoleucine + NAD+ → (S)-3-Methyl-2-oxopentanoate + H+ + NADH + Ammonium in the cytoplasm. isoleucine dehydrogenase (NAD, irreversible) (EC 1.4.1.9), encoded by GA0070618_1787. Included by getModelFromHomology

Purine catabolism
- 5-Hydroxyisourate + H2O → H+ + 5-Hydroxy-2-oxo-4-ureido-2,5-dihydro-1H-imidazole-5-carboxylate in the cytoplasm. 5-hydroxyisourate amidohydrolase (EC 3.5.2.17), encoded by GA0070618_5369. Added via addRxnsGenesMets()
- H+ + 5-Hydroxy-2-oxo-4-ureido-2,5-dihydro-1H-imidazole-5-carboxylate → Allantoin + CO2 in the cytoplasm. 5-hydroxy-2-oxo-4-ureido-2,5-dihydro-1H-imidazole-5-carboxylate carboxy-lyase [(S)-allantoin-forming] (EC 4.1.1.97), encoded by GA0070618_5370. Added via addRxnsGenesMets()

Inositol phosphate metabolism
- D-Glucose 6-phosphate → 1D-myo-Inositol 1-phosphate in the cytoplasm. myo-Inositol-1-phosphate synthase (EC 5.5.1.4), encoded by GA0070618_1998. Included by getModelFromHomology

Inositol Metabolism
- D-Glucose 6-phosphate → 1L-myo-Inositol 1-phosphate in the cytoplasm. myo-Inositol-1-phosphate synthase (EC 5.5.1.4), encoded by GA0070618_1998. Included by getModelFromHomology
- CoA + Malonate semialdehyde + NAD+ → CO2 + NADH in the cytoplasm. methylmalonate-semialdehyde dehydrogenase (malonic semialdehyde) (EC 1.2.1.27), encoded by GA0070618_4740. Included by getModelFromHomology

Starch and sucrose metabolism
- Maltose + Phosphate → beta-D-glucopyranose1-phosphate + D-Glucose in the cytoplasm. maltose phosphorylase (EC 2.4.1.8), no gene assigned.

Murein Biosynthesis
- 2 Undecaprenyl-diphospho-N-acetylmuramoyl-(N-acetylglucosamine)-L-ala-D-glu-meso-2,6-diaminopimeloyl-D-ala-D-ala → 2 H+ + two linked disacharide pentapeptide murein units (uncrosslinked, middle of chain) + 2 Undecaprenyl diphosphate in the cytoplasm. murein polymerizing transglycosylase, encoded by GA0070618_5120 and GA0070618_3027. Included from gap-filling with RAVEN

Sulfur metabolism
- Acetyl-CoA + 1-O-[2-(L-Cysteinamido)-2-deoxy-alpha-D-glucopyranosyl]-1D-myo-inositol → CoA + mycothiol (reduced) in the cytoplasm. mycothiol synthase (EC 2.3.1.189), encoded by GA0070618_2636. Included by getModelFromHomology
- 5 H+ + 3 NADPH + Sulfite → 3 H2O + Hydrogen sulfide + 3 NADP+ in the cytoplasm. sulfite reductase (NADPH2) (EC 1.8.1.2), encoded by GA0070618_3101. Included by getModelFromHomology

One carbon pool by folate
- S-Aminomethyldihydrolipoylprotein + H+ + 5,6,7,8-Tetrahydrofolate → Dihydrolipoylprotein + 5,10-Methylenetetrahydrofolate + Ammonium in the cytoplasm. Aminomethyltransferase (EC 2.1.2.10), encoded by GA0070618_3773. Included by getModelFromHomology

Cofactor biosynthesis: Folate biosynthesis
- 2 H+ + 5,10-Methylenetetrahydrofolate + NADPH → 5-Methyltetrahydrofolate + NADP+ in the cytoplasm. Methylenetetrahydrofolate reductase (NADPH) (EC 1.5.1.20), encoded by GA0070618_3855. Included by getModelFromHomology

NO3 transport
- Nitrate [extracellular] → Nitrate [cytoplasm]. nitrate transport via diffusion, no gene assigned. Transport reactions without gene associations to test for growth in draft model

Arginine and proline metabolism;Urea cycle and metabolism of amino groups
- Carbamoyl phosphate + Ornithine → L-Citrulline + H+ + Phosphate in the cytoplasm. ornithine carbamoyltransferase (irreversible) (EC 2.1.3.3), encoded by argF. Included from gap-filling with RAVEN

Cofactor biosynthesis: Vitamin B12
- H+ + Precorrin 8 → Hydrogenobyrinate in the cytoplasm. precorrin-8X methylmutase (EC 5.4.99.61), encoded by GA0070618_5766. Included by getModelFromHomology

Carotenoid biosynthesis
- 2 Geranylgeranyl diphosphate → Diphosphate + prephytoenediphosphate in the cytoplasm. phytoene synthase;prephytoene diphosphate synthase;prephytoene-diphosphate synthase;prephytoene synthase (EC 2.5.1.32, 2.5.1.99), encoded by GA0070618_1758. Included by getModelFromHomology
- Hydrogen-donor + all-transneurosporene + O2 → Hydrogen-acceptor + 2 H2O + all-trans-lycopene in the cytoplasm. Neurosporene, hydrogen-donor:oxygen oxidoreductase (EC 1.3.5.6, 1.3.99.26, 1.3.99.30, 1.3.99.31), encoded by GA0070618_1760. Included by getModelFromHomology

Energy Production and Conversion
- FAD + H2O + Pyruvate → Acetate + CO2 + FADH2 in the cytoplasm. pyruvate oxidase (EC 1.2.2.2), encoded by GA0070618_4525. Included by getModelFromHomology

Respiration
- ATP + Diphosphate → ADP + Inorganic triphosphate in the cytoplasm. polyphosphate kinase (EC 2.7.4.1), encoded by GA0070618_0584. Included by getModelFromHomology

CoA Biosynthesis
- D-4'-Phosphopantothenate + ATP + L-Cysteine → N-((R)-4-Phosphopantothenoyl)-L-cysteine + AMP + H+ + Diphosphate in the cytoplasm. (R)-4'-Phosphopantothenate:L-cysteine ligase (EC 6.3.2.5), encoded by GA0070618_6411. Included by getModelFromHomology

Aromatic Compounds Degradation, Phenylacetyl CoA Catabolom
- H+ + Phenylpyruvate → CO2 + Phenylacetaldehyde in the cytoplasm. phenylpyruvate decarboxylase (EC 4.1.1.43), no gene assigned. Added via addRxnsGenesMets()

Carbon fixation
- H2O + Sedoheptulose 1,7-bisphosphate → Phosphate + Sedoheptulose 7-phosphate in the cytoplasm. Phosphoric-monoester hydrolases (EC 3.1.3.11), encoded by GA0070618_1115. Included by getModelFromHomology

Urea cycle/amino group metabolism
- S-Adenosylmethioninamine + Spermidine → 5-Methylthioadenosine + H+ + Spermine in the cytoplasm. spermine synthase (EC 2.5.1.16), encoded by GA0070618_1843. Included by getModelFromHomology

SUC transport
- ATP [cytoplasm] + H2O [cytoplasm] + sucrose [extracellular] → ADP [cytoplasm] + H+ [cytoplasm] + Phosphate [cytoplasm] + Sucrose [cytoplasm]. sucrose transport via ABC system, no gene assigned.

Sulfur Cysteine and methionine metabolism
- 6 Oxidized ferredoxin + 3 H2O + Hydrogen sulfide → 6 Reduced ferredoxin + 8 H+ + Sulfite in the cytoplasm. Hydrogen-sulfide:ferredoxin oxidoreductase (EC 1.8.7.1), encoded by GA0070618_3101. Included by getModelFromHomology

Lysine biosynthesis
- Acetyl-CoA + H2O + 2,3,4,5-Tetrahydrodipicolinate → CoA + L-2-acetamido-6-oxoheptanedioate in the cytoplasm. tetrahydrodipicolinate acetyltransferase (EC 2.3.1.89), encoded by GA0070618_1466. Included by getModelFromHomology

Pentose phosphate pathway;Carbon fixation
- beta-D-Fructose 6-phosphate + Glyceraldehyde 3-phosphate → D-Erythrose 4-phosphate + D-Xylulose 5-phosphate in the cytoplasm. beta-D-Fructose 6-phosphate:D-glyceraldehyde-3-phosphate glycolaldehyde transferase (EC 2.2.1.1), encoded by GA0070618_4062. Included by getModelFromHomology

Nucleotide interconversion
- dUMP + Reduced FMN + 5,10-Methylenetetrahydrofolate → dTMP + FMN + 5,6,7,8-Tetrahydrofolate in the cytoplasm. thymidylate synthase (Flavin-dependent) (EC 2.1.1.45), encoded by thyX. Included from gap-filling with RAVEN

Peptidoglycan Metabolism
- ATP + L-Lysine + UDP-N-acetylmuramoyl-L-alanyl-D-glutamate → ADP + H+ + Phosphate + UDP-N-acetyl-alpha-D-muramoyl-L-alanyl-gamma-D-glutamyl-L-lysine in the cytoplasm. UDP-N-acetylmuramoyl-L-alanyl-D-glutamate--lysine ligase;UDP-N-acetylmuramoyl-L-alanyl-D-glutamate--L-lysine ligase (EC 6.3.2.7), encoded by GA0070618_3898. Included by getModelFromHomology